AGORA2 Ruminococcaceae nov ERR1022443: Folate metabolism
Organism: Ruminococcaceae nov ERR1022443
17 reactions and 9 genes.

1. 4-amino-4-deoxychorismate synthase, EC 2.6.1.85
   chorismate + L-glutamine => 4-amino-4-deoxychorismate + L-glutamate  (cytosol)
   Genes: ERR1022443.contigs.RAST.CDS.1680

2. dihydrofolate synthase, EC 6.3.2.12
   ATP + Dihydropteroate + L-glutamate => ADP + 7,8-Dihydrofolate + H+ + phosphate  (cytosol)
   Genes: ERR1022443.contigs.RAST.CDS.1376 and ERR1022443.contigs.RAST.CDS.1376

3. Folylpolyglutamate Synthetase (10Fthf), EC 6.3.2.17
   10-Formyltetrahydrofolate + ATP + 4 L-glutamate => 10-formyltetrahydrofolate-[Glu](5) + ADP + 3 H2O + H+ + phosphate  (cytosol)
   Genes: ERR1022443.contigs.RAST.CDS.1376 and ERR1022443.contigs.RAST.CDS.1376

4. TetrahydrofolateL-glutamate gamma-ligase (ADP-forming), EC 6.3.2.17
   ATP + L-glutamate + 5,6,7,8-Tetrahydrofolate => ADP + H+ + phosphate + Tetrahydrofolyl-[Glu](2)  (cytosol)
   Genes: ERR1022443.contigs.RAST.CDS.1376 and ERR1022443.contigs.RAST.CDS.1376

5. dihydropteroate synthase, EC 2.5.1.15
   2-Amino-4-hydroxy-6-hydroxymethyl-7,8-dihydropteridine + 4-Aminobenzoate => Dihydropteroate + H2O  (cytosol)
   Genes: ERR1022443.contigs.RAST.CDS.3156

6. tetrahydrofolate NADP oxidoreductase, reversed, EC 1.5.1.3
   Folate + H+ + 2 NADPH => 2 NADP+ + 5,6,7,8-Tetrahydrofolate  (cytosol)

7. Formate-Tetrahydrofolate Ligase, EC 6.3.2.17
   ATP + Formate + 5,6,7,8-Tetrahydrofolate => 10-Formyltetrahydrofolate + ADP + phosphate  (cytosol)
   Genes: ERR1022443.contigs.RAST.CDS.2721

8. Methenyltetrahydrofolate Cyclohydrolase, EC 3.5.4.9
   H2O + 5,10-Methenyltetrahydrofolate <=> 10-Formyltetrahydrofolate + H+  (cytosol)
   Genes: ERR1022443.contigs.RAST.CDS.2721 or (ERR1022443.contigs.RAST.CDS.901 and ERR1022443.contigs.RAST.CDS.901)

9. 5-Formethyltetrahydrofolate Cyclo-Ligase, EC 6.3.3.2
   5-formyltetrahydrofolate(2-) + ATP => ADP + 5,10-Methenyltetrahydrofolate + phosphate  (cytosol)
   Genes: ERR1022443.contigs.RAST.CDS.273

10. Methylenetetrahydrofolate Dehydrogenase (NADP), EC 1.5.1.5
   5,10-Methylenetetrahydrofolate + NADP+ <=> 5,10-Methenyltetrahydrofolate + NADPH  (cytosol)
   Genes: ERR1022443.contigs.RAST.CDS.901 and ERR1022443.contigs.RAST.CDS.901

11. 2-amino-4-hydroxy-6-hydroxymethyldihydropteridine diphosphokinase, EC 2.7.6.3
   2-Amino-4-hydroxy-6-hydroxymethyl-7,8-dihydropteridine + ATP => 2-Amino-4-hydroxy-6-hydroxymethyl-7,8-dihydropteridine diphosphate + AMP + H+  (cytosol)
   Genes: ERR1022443.contigs.RAST.CDS.3155

12. dihydropteroate synthase, EC 2.5.1.15
   2-Amino-4-hydroxy-6-hydroxymethyl-7,8-dihydropteridine diphosphate + 4-Aminobenzoate => Dihydropteroate + Diphosphate  (cytosol)
   Genes: ERR1022443.contigs.RAST.CDS.3156

13. methylenetetrahydrofolate reductase NADPH2, EC 1.5.1.20
   5-Methyltetrahydrofolate + NADP+ <=> 2 H+ + 5,10-Methylenetetrahydrofolate + NADPH  (cytosol)
   Genes: ERR1022443.contigs.RAST.CDS.1003

14. GTP 7, 8-8, 9-Dihydrolase, EC 3.5.4.16
   GTP + H2O => Formamidopyrimidine nucleoside triphosphate  (cytosol)
   Genes: ERR1022443.contigs.RAST.CDS.219

15. Formamidopyrimidine Nucleoside Triphosphate 7, 8-8, 9-Dihydrolase, EC 3.5.4.16
   Formamidopyrimidine nucleoside triphosphate + H2O => 2,5-Diaminopyrimidine nucleoside triphosphate + Formate + H+  (cytosol)
   Genes: ERR1022443.contigs.RAST.CDS.219

16. GTP 7, 8-8, 9-Dihydrolase, EC 3.5.4.16
   2,5-Diaminopyrimidine nucleoside triphosphate => 2,5-Diamino-6-(5-triphosphoryl-3,4-trihydroxy-2-oxopentyl)- amino-4-oxopyrimidine  (cytosol)
   Genes: ERR1022443.contigs.RAST.CDS.219

17. 2-Amino-4-Hydroxy-6- (Erythro-1, 2, 3-Trihydroxypropyl) Dihydropteridine Triphosphate 7, 8-8, 9-Dihydrolase, EC 3.5.4.16
   7,8-dihydroneopterin 3-triphosphate(4-) + H2O => 2,5-Diamino-6-(5-triphosphoryl-3,4-trihydroxy-2-oxopentyl)- amino-4-oxopyrimidine  (cytosol)
   Genes: ERR1022443.contigs.RAST.CDS.219

Genes: ERR1022443.contigs.RAST.CDS.1680, ERR1022443.contigs.RAST.CDS.1376, ERR1022443.contigs.RAST.CDS.3156, ERR1022443.contigs.RAST.CDS.273, ERR1022443.contigs.RAST.CDS.2721, ERR1022443.contigs.RAST.CDS.3155, ERR1022443.contigs.RAST.CDS.1003, ERR1022443.contigs.RAST.CDS.901, ERR1022443.contigs.RAST.CDS.219